Xylan Metabolism in an organism or community that the file does not name
Subsystem of SRR9220012.asm1 (Gibbons-Lab/2021_microbiome_course_data), a genome-scale metabolic model of an organism or community that the file does not name. It holds 4 reactions and 1 gene.
The model file names no subsystems; reactions are grouped by the subsystem or pathway that their identifiers have in BiGG, VMH, KEGG or MetaCyc, so a group may be only a fragment of its pathway.

1. Alpha-glucuronidase, de-branching xylan (GLCURS1)
   H2O + Xylan (4 backbone units, 1 glcur side chain) <=> D-Glucuronate + Xylotetraose  (cytosol)

2. Exo-xylosidase (XYLOS1)
   3 H2O + Xylotetraose <=> 4 D-Xylose  (cytosol)
   Genes: k141_59_118

3. Exo-xylosidase (XYLOS2)
   2 H2O + Xylotriose <=> 3 D-Xylose  (cytosol)
   Genes: k141_59_118

4. Exo-xylosidase (XYLOS3)
   H2O + Xylobiose <=> 2 D-Xylose  (cytosol)
   Genes: k141_59_118